# Monobactam biosynthesis - Helicobacter pylori Shi470
KEGG pathway hps00261
Organism: Helicobacter pylori Shi470 (Prokaryotes > Bacteria > Campylobacterota > Helicobacter)
Derived from the reference map by orthology, which does not show that the pathway is active here.
Class: Metabolism > Biosynthesis of other secondary metabolites

Monobactams are beta-lactam antibiotics containing a monocyclic beta-lactam nucleus, which is structurally different from penicillin and cephalosporin core structures with another fused ring. This diagram shows biosynthesis of nocardicin A, a naturally occurring monobactam, via the pentapeptide formed by condensation of L-4-hydroxyphenylglycine (L-pHPG), L-arginine and L-serine. Other naturally occurring monobactams are also shown but the biosynthetic pathway is not yet fully characterized. Sulfazecin and other 3-aminomonobactamic acid derivatives are derived from serine or threonine, and tabtoxinine-beta-lactam is a phytotoxin. Aztreonam, a synthetic monobactam originally isolated as SQ 26,180 from Chromobacterium violaceum, is the first clinically used monobactam.

Reactions
  L-Aspartate => 4-Phospho-L-aspartate. ATP + L-Aspartate <=> ADP + 4-Phospho-L-aspartate (R00480, EC 2.7.2.4). Catalysed by aspartate kinase: HPSH_06355.
  Pyruvate + L-Aspartate 4-semialdehyde => (2S,4S)-4-Hydroxy-2,3,4,5-tetrahydrodipicolinate. L-Aspartate 4-semialdehyde + Pyruvate <=> (2S,4S)-4-Hydroxy-2,3,4,5-tetrahydrodipicolinate + H2O (R10147, EC 4.3.3.7). Catalysed by 4-hydroxy-tetrahydrodipicolinate synthase: HPSH_02245.
  (2S,4S)-4-Hydroxy-2,3,4,5-tetrahydrodipicolinate => 2,3,4,5-Tetrahydrodipicolinate. 2,3,4,5-Tetrahydrodipicolinate + NAD+ + H2O <=> (2S,4S)-4-Hydroxy-2,3,4,5-tetrahydrodipicolinate + NADH + H+ (R04198, EC 1.17.1.8). Catalysed by 4-hydroxy-tetrahydrodipicolinate reductase: HPSH_04375.
  (2S,4S)-4-Hydroxy-2,3,4,5-tetrahydrodipicolinate => 2,3,4,5-Tetrahydrodipicolinate. 2,3,4,5-Tetrahydrodipicolinate + NADP+ + H2O <=> (2S,4S)-4-Hydroxy-2,3,4,5-tetrahydrodipicolinate + NADPH + H+ (R04199, EC 1.17.1.8). Catalysed by 4-hydroxy-tetrahydrodipicolinate reductase: HPSH_04375.

Other genes on the map
  HPSH_06155: aspartate-semialdehyde dehydrogenase [K00133; EC 1.2.1.11]
